Tryptophan metabolism - Corynebacterium pseudotuberculosis CS_10
KEGG pathway cpsu00380
Organism: Corynebacterium pseudotuberculosis CS_10 (Prokaryotes > Bacteria > Actinomycetota > Corynebacterium)
Derived from the reference map by orthology, which does not show that the pathway is active here.
Class: Metabolism > Amino acid metabolism

Reactions
* 3-Hydroxyanthranilate => Cinnavalininate. 2 3-Hydroxyanthranilate + 4 Oxygen <=> Cinnavalininate + 2 Superoxide + 2 Hydrogen peroxide + 2 H+ (R02670, EC 1.11.1.6). Catalysed by catalase: CPTB_00828.
* 2-Oxoadipate => Glutaryl-CoA. 2-Oxoadipate + CoA + NAD+ <=> Glutaryl-CoA + CO2 + NADH + H+ (R01933, EC 1.2.1.-). Catalysed by dihydrolipoyl dehydrogenase: CPTB_00761.
